AGORA2 Haemophilus influenzae R2866: Arginine and proline metabolism
Organism: Haemophilus influenzae R2866
11 reactions and 8 genes.
Reactions are grouped by the subsystem they have in other AGORA2 strains.

- 5-Deoxyadenosine + H2O => 5-deoxyribose + Adenine in the cytoplasm. 5-deoxyadenosine nuclosidase, no gene assigned.
- S-Adenosyl-L-methionine + H+ => S-Adenosylmethioninamine + CO2 in the cytoplasm. Adenosylmethionine Decarboxylase (EC 4.1.1.50), no gene assigned.
- Allophanate + H2O + 3 H+ => 2 CO2 + 2 Ammonium in the cytoplasm. allophanate hydrolase (EC 3.5.1.54), encoded by R2866_RS03650 and R2866_RS03655.
- ATP + CO2 + Ammonium => ADP + Carbamoyl phosphate + 2 H+ in the cytoplasm. Carbamate kinase, no gene assigned.
- 2-Oxoglutarate + erythro-4-hydroxy-L-glutamate(1-) => 4-hydroxy-2-oxoglutarate(2-) + L-glutamate in the cytoplasm. L-Erythro-4-Hydroxyglutamate:2-Oxoglutarate Aminotransferase (EC 2.6.1.1), encoded by R2866_RS05780.
- 4-hydroxy-2-oxoglutarate(2-) <=> glyoxylate + Pyruvate in the cytoplasm. 2-dehydro-3-deoxy-phosphogluconate aldolase (EC 4.1.2.14), encoded by R2866_RS03300 and R2866_RS03300.
- ATP + L-glutamate => ADP + L-Glutamate 5-phosphate in the cytoplasm. glutamate 5-kinase (EC 2.7.2.11), encoded by 262728.5.380.peg.
- L-Glutamate 5-phosphate + H+ + NADPH <=> L-Glutamate 5-semialdehyde + NADP+ + phosphate in the cytoplasm. Glutamate-5-semialdehyde dehydrogenase, reversible (EC 1.2.1.41), encoded by 262728.5.1065.peg.
- 5-Methylthioadenosine + H2O => 5-Methylthio-D-ribose + Adenine in the cytoplasm. methylthioadenosine nucleosidase (EC 3.2.2.16), encoded by R2866_RS05950 and R2866_RS05950.
- NADP+ + L-proline <=> 1-Pyrroline-5-carboxylate + 2 H+ + NADPH in the cytoplasm. L-ProlineNADP+ 5-oxidoreductase (EC 1.5.1.2), encoded by R2866_RS01325.
- NAD+ + L-proline => 1-Pyrroline-5-carboxylate + 2 H+ + NADH in the cytoplasm. L-ProlineNAD+ 5-Oxidoreductase (EC 1.5.1.2, 1.5.99.8), encoded by R2866_RS01325.